AGORA2 Shigella flexneri K 218: Folate metabolism
Organism: Shigella flexneri K 218
24 reactions and 23 genes.

1. 4-amino-4-deoxychorismate synthase, EC 2.6.1.85
   chorismate + L-glutamine => 4-amino-4-deoxychorismate + L-glutamate  (cytosol)
   Genes: 766146.3.2343_22.peg or 766146.3.5358_21.peg
   MetaNetX MNXR30623

2. 4-aminobenzoate synthase, EC 4.1.3.38
   4-amino-4-deoxychorismate => 4-Aminobenzoate + H+ + Pyruvate  (cytosol)
   Genes: 766146.3.1853.peg
   MetaNetX MNXR467

3. dihydropteroate synthase, EC 2.5.1.15
   2-Amino-4-hydroxy-6-hydroxymethyl-7,8-dihydropteridine + 4-Aminobenzoate => Dihydropteroate + H2O  (cytosol)
   Genes: SFK218_RS21060
   MetaNetX MNXR1587

4. dihydrofolate synthase, EC 6.3.2.12
   ATP + Dihydropteroate + L-glutamate => ADP + 7,8-Dihydrofolate + H+ + phosphate  (cytosol)
   Genes: 766146.3.3383_11_19.peg
   MetaNetX MNXR32670

5. dihydrofolate reductase, EC 1.5.1.3
   7,8-Dihydrofolate + NADP+ <=> Folate + NADPH  (cytosol)
   Genes: SFK218_RS12790 or (SFK218_RS24160 or SFK218_RS01980 or SFK218_RS01975)
   MetaNetX MNXR2269

6. Dihydrofolate Reductase, EC 1.5.1.3
   7,8-Dihydrofolate + H+ + NADPH <=> NADP+ + 5,6,7,8-Tetrahydrofolate  (cytosol)
   Genes: 766146.3.391_12.peg or 766146.3.392_12.peg
   Rhea 15012; KEGG R00939; MetaNetX MNXR97401

7. TetrahydrofolateL-glutamate gamma-ligase (ADP-forming), EC 6.3.2.17
   ATP + L-glutamate + 5,6,7,8-Tetrahydrofolate => ADP + H+ + phosphate + Tetrahydrofolyl-[Glu](2)  (cytosol)
   Genes: 766146.3.3383_11_19.peg
   MetaNetX MNXR82872

8. dihydropteroate synthase, EC 2.5.1.15
   2-Amino-4-hydroxy-6-hydroxymethyl-7,8-dihydropteridine diphosphate + 4-Aminobenzoate => Dihydropteroate + Diphosphate  (cytosol)
   Genes: 766146.3.3595.peg or 766146.3.4281.peg
   MetaNetX MNXR69004

9. Folylpolyglutamate Synthetase (10Fthf), EC 6.3.2.17
   10-Formyltetrahydrofolate + ATP + 4 L-glutamate => 10-formyltetrahydrofolate-[Glu](5) + ADP + 3 H2O + H+ + phosphate  (cytosol)
   Genes: SFK218_RS16680 and SFK218_RS16680
   MetaNetX MNXR81305

10. alkaline phosphatase (Dihydroneopterin), EC 3.1.3.1
   7,8-dihydroneopterin 3-triphosphate(4-) + 3 H2O => Dihydroneopterin + 2 H+ + 3 phosphate  (cytosol)
   Genes: SFK218_RS12540
   MetaNetX MNXR603

11. dihydroneopterin aldolase, EC 4.1.2.25
   Dihydroneopterin => 2-Amino-4-hydroxy-6-hydroxymethyl-7,8-dihydropteridine + glycolaldehyde  (cytosol)
   Genes: 766146.3.4149_7.peg
   MetaNetX MNXR1567

12. 2-amino-4-hydroxy-6-hydroxymethyldihydropteridine diphosphokinase, EC 2.7.6.3
   2-Amino-4-hydroxy-6-hydroxymethyl-7,8-dihydropteridine + ATP => 2-Amino-4-hydroxy-6-hydroxymethyl-7,8-dihydropteridine diphosphate + AMP + H+  (cytosol)
   Genes: 766146.3.484.peg
   MetaNetX MNXR55638

13. Meso-diaminopimelate D-dehydrogenase, EC 1.4.1.16
   meso-2,6-Diaminoheptanedioate + H2O + NADP+ <=> H+ + L-2-Amino-6-oxopimelate + NADPH + Ammonium  (cytosol)
   Genes: 766146.3.3922.peg
   MetaNetX MNXR93769

14. Dihydroneopterin triphosphate pyrophosphatase, EC 3.6.1.-
   7,8-dihydroneopterin 3-triphosphate(4-) + H2O => Dihydroneopterin monophosphate + H+ + Diphosphate  (cytosol)
   MetaNetX MNXR1717

15. Dihydroneopterin monophosphate dephosphorylase, EC 3.6.1.-
   Dihydroneopterin monophosphate + H2O => Dihydroneopterin + phosphate  (cytosol)
   MetaNetX MNXR1716

16. 5-Formethyltetrahydrofolate Cyclo-Ligase, EC 6.3.3.2
   5-formyltetrahydrofolate(2-) + ATP => ADP + 5,10-Methenyltetrahydrofolate + phosphate  (cytosol)
   Genes: SFK218_RS19595
   Rhea 10491; KEGG R02301; MetaNetX MNXR99668

17. Methenyltetrahydrofolate Cyclohydrolase, EC 3.5.4.9
   H2O + 5,10-Methenyltetrahydrofolate <=> 10-Formyltetrahydrofolate + H+  (cytosol)
   Genes: SFK218_RS04185 and SFK218_RS04185
   Rhea 23703; KEGG R01655; MetaNetX MNXR101748

18. formyltetrahydrofolate deformylase, EC 3.5.1.10
   10-Formyltetrahydrofolate + H2O => Formate + H+ + 5,6,7,8-Tetrahydrofolate  (cytosol)
   Genes: SFK218_RS09885
   MetaNetX MNXR2317

19. Methylenetetrahydrofolate Dehydrogenase (NADP), EC 1.5.1.5
   5,10-Methylenetetrahydrofolate + NADP+ <=> 5,10-Methenyltetrahydrofolate + NADPH  (cytosol)
   Genes: SFK218_RS04185 and SFK218_RS04185
   Rhea 22815; KEGG R01220; MetaNetX MNXR101749

20. methylenetetrahydrofolate reductase NADPH2, EC 1.5.1.20
   5-Methyltetrahydrofolate + NADP+ <=> 2 H+ + 5,10-Methylenetetrahydrofolate + NADPH  (cytosol)
   Genes: SFK218_RS22710
   MetaNetX MNXR3645

21. GTP 7, 8-8, 9-Dihydrolase, EC 3.5.4.16
   GTP + H2O => Formamidopyrimidine nucleoside triphosphate  (cytosol)
   Genes: SFK218_RS15855
   MetaNetX MNXR2834

22. Formamidopyrimidine Nucleoside Triphosphate 7, 8-8, 9-Dihydrolase, EC 3.5.4.16
   Formamidopyrimidine nucleoside triphosphate + H2O => 2,5-Diaminopyrimidine nucleoside triphosphate + Formate + H+  (cytosol)
   Genes: SFK218_RS15855
   MetaNetX MNXR85297

23. GTP 7, 8-8, 9-Dihydrolase, EC 3.5.4.16
   2,5-Diaminopyrimidine nucleoside triphosphate => 2,5-Diamino-6-(5-triphosphoryl-3,4-trihydroxy-2-oxopentyl)- amino-4-oxopyrimidine  (cytosol)
   Genes: SFK218_RS15855
   MetaNetX MNXR74388

24. 2-Amino-4-Hydroxy-6- (Erythro-1, 2, 3-Trihydroxypropyl) Dihydropteridine Triphosphate 7, 8-8, 9-Dihydrolase, EC 3.5.4.16
   7,8-dihydroneopterin 3-triphosphate(4-) + H2O => 2,5-Diamino-6-(5-triphosphoryl-3,4-trihydroxy-2-oxopentyl)- amino-4-oxopyrimidine  (cytosol)
   Genes: SFK218_RS15855
   MetaNetX MNXR74304